Pathway: Aminoacyl-tRNA biosynthesis - Sphingobacterium sp. ML3W
KEGG pathway sht00970
Organism: Sphingobacterium sp. ML3W (Prokaryotes > Bacteria > Bacteroidota > Sphingobacterium)
Projected from a reference pathway through KEGG orthologs, so not all of it need apply to this organism.
Class: Genetic Information Processing > Translation

Reactions
* L-Tyrosine => L-Tyrosyl-tRNA(Tyr). ATP + L-Tyrosine + tRNA(Tyr) <=> AMP + Diphosphate + L-Tyrosyl-tRNA(Tyr) (R02918, EC 6.1.1.1). Catalysed by tyrosyl-tRNA synthetase: KO02_19160.
* L-Alanine => L-Alanyl-tRNA. ATP + L-Alanine + tRNA(Ala) <=> AMP + Diphosphate + L-Alanyl-tRNA (R03038, EC 6.1.1.7). Catalysed by alanyl-tRNA synthetase: KO02_05100.
* L-Arginine => L-Arginyl-tRNA(Arg). ATP + L-Arginine + tRNA(Arg) <=> AMP + Diphosphate + L-Arginyl-tRNA(Arg) (R03646, EC 6.1.1.19). Catalysed by arginyl-tRNA synthetase: KO02_05740.
* L-Asparagine => L-Asparaginyl-tRNA(Asn). ATP + L-Asparagine + tRNA(Asn) <=> AMP + Diphosphate + L-Asparaginyl-tRNA(Asn) (R03648, EC 6.1.1.22). Catalysed by asparaginyl-tRNA synthetase: KO02_03640.
* L-Cysteine => L-Cysteinyl-tRNA(Cys). ATP + L-Cysteine + tRNA(Cys) <=> AMP + Diphosphate + L-Cysteinyl-tRNA(Cys) (R03650, EC 6.1.1.16). Catalysed by cysteinyl-tRNA synthetase: KO02_20055.
* L-Glutamine => Glutaminyl-tRNA. ATP + L-Glutamine + tRNA(Gln) <=> AMP + Diphosphate + Glutaminyl-tRNA (R03652, EC 6.1.1.18). Catalysed by glutaminyl-tRNA synthetase: KO02_20740.
* Glycine => Glycyl-tRNA(Gly). ATP + Glycine + tRNA(Gly) <=> AMP + Diphosphate + Glycyl-tRNA(Gly) (R03654, EC 6.1.1.14). Catalysed by glycyl-tRNA synthetase: KO02_20460.
* L-Histidine => L-Histidyl-tRNA(His). ATP + L-Histidine + tRNA(His) <=> AMP + Diphosphate + L-Histidyl-tRNA(His) (R03655, EC 6.1.1.21). Catalysed by histidyl-tRNA synthetase: KO02_02285.
* L-Isoleucine => L-Isoleucyl-tRNA(Ile). ATP + L-Isoleucine + tRNA(Ile) <=> AMP + Diphosphate + L-Isoleucyl-tRNA(Ile) (R03656, EC 6.1.1.5). Catalysed by isoleucyl-tRNA synthetase: KO02_03840.
* L-Leucine => L-Leucyl-tRNA. ATP + L-Leucine + tRNA(Leu) <=> AMP + Diphosphate + L-Leucyl-tRNA (R03657, EC 6.1.1.4). Catalysed by leucyl-tRNA synthetase: KO02_08685.
* L-Lysine => L-Lysyl-tRNA. ATP + L-Lysine + tRNA(Lys) <=> AMP + Diphosphate + L-Lysyl-tRNA (R03658, EC 6.1.1.6). Catalysed by lysyl-tRNA synthetase, class II: KO02_08785.
* L-Methionine => L-Methionyl-tRNA. ATP + L-Methionine + tRNA(Met) <=> AMP + Diphosphate + L-Methionyl-tRNA (R03659, EC 6.1.1.10). Catalysed by methionyl-tRNA synthetase: KO02_01335.
* L-Methionyl-tRNA + 10-Formyltetrahydrofolate <=> Tetrahydrofolate + N-Formylmethionyl-tRNA (R03940, EC 2.1.2.9). Catalysed by methionyl-tRNA formyltransferase: KO02_08090.
* L-Phenylalanine => L-Phenylalanyl-tRNA(Phe). ATP + L-Phenylalanine + tRNA(Phe) <=> AMP + Diphosphate + L-Phenylalanyl-tRNA(Phe) (R03660, EC 6.1.1.20). Catalysed by phenylalanyl-tRNA synthetase alpha chain: KO02_02030; phenylalanyl-tRNA synthetase beta chain: KO02_15385.
* L-Proline => L-Prolyl-tRNA(Pro). ATP + L-Proline + tRNA(Pro) <=> AMP + Diphosphate + L-Prolyl-tRNA(Pro) (R03661, EC 6.1.1.15). Catalysed by prolyl-tRNA synthetase: KO02_07540.
* L-Serine => L-Seryl-tRNA(Ser). ATP + L-Serine + tRNA(Ser) <=> AMP + Diphosphate + L-Seryl-tRNA(Ser) (R03662, EC 6.1.1.11). Catalysed by seryl-tRNA synthetase: KO02_04775.
* L-Threonine => L-Threonyl-tRNA(Thr). ATP + L-Threonine + tRNA(Thr) <=> AMP + Diphosphate + L-Threonyl-tRNA(Thr) (R03663, EC 6.1.1.3). Catalysed by threonyl-tRNA synthetase: KO02_07075.
* L-Tryptophan => L-Tryptophanyl-tRNA(Trp). ATP + L-Tryptophan + tRNA(Trp) <=> AMP + Diphosphate + L-Tryptophanyl-tRNA(Trp) (R03664, EC 6.1.1.2). Catalysed by tryptophanyl-tRNA synthetase: KO02_08860.
* L-Valine => L-Valyl-tRNA(Val). ATP + L-Valine + tRNA(Val) <=> AMP + Diphosphate + L-Valyl-tRNA(Val) (R03665, EC 6.1.1.9). Catalysed by valyl-tRNA synthetase: KO02_17090.
* L-Aspartate => L-Aspartyl-tRNA(Asp). tRNA(Asp) + L-Aspartate + ATP <=> L-Aspartyl-tRNA(Asp) + Diphosphate + AMP (R05577, EC 6.1.1.12). Catalysed by aspartyl-tRNA synthetase: KO02_04505.
* L-Glutamate => L-Glutamyl-tRNA(Glu). tRNA(Glu) + L-Glutamate + ATP <=> L-Glutamyl-tRNA(Glu) + Diphosphate + AMP (R05578, EC 6.1.1.17). Catalysed by glutamyl-tRNA synthetase: KO02_20845.
* L-Serine => L-Seryl-tRNA(Sec). ATP + L-Serine + tRNA(Sec) <=> AMP + Diphosphate + L-Seryl-tRNA(Sec) (R08218, EC 6.1.1.11). Catalysed by seryl-tRNA synthetase: KO02_04775.

Other genes on the map
* KO02_00525: tRNA-Ala [K14218]
* KO02_02885: tRNA-Ala [K14218]
* KO02_04220: tRNA-Ala [K14218]
* KO02_05415: tRNA-Ala [K14218]
* KO02_14405: tRNA-Ala [K14218]
* KO02_16725: tRNA-Ala [K14218]
* KO02_19315: tRNA-Ala [K14218]
* KO02_23475: tRNA-Ala [K14218]
* KO02_23500: tRNA-Ala [K14218]
* KO02_00680: tRNA-Arg [K14219]
* KO02_07625: tRNA-Arg [K14219]
* KO02_07630: tRNA-Arg [K14219]
* KO02_08400: tRNA-Arg [K14219]
* KO02_14460: tRNA-Arg [K14219]
* KO02_05595: tRNA-Asn [K14220]
* KO02_05600: tRNA-Asn [K14220]
* KO02_05610: tRNA-Asn [K14220]
* KO02_03035: tRNA-Asp [K14221]
* KO02_03040: tRNA-Asp [K14221]
* KO02_03045: tRNA-Asp [K14221]
* KO02_03050: tRNA-Asp [K14221]
* KO02_17205: tRNA-Cys [K14222]
* KO02_19540: tRNA-Gln [K14223]
* KO02_19545: tRNA-Gln [K14223]
* KO02_01155: tRNA-Glu [K14224]
* KO02_01355: tRNA-Glu [K14224]
* KO02_23005: tRNA-Glu [K14224]
* KO02_04150: tRNA-Gly [K14225]
* KO02_06335: tRNA-Gly [K14225]
* KO02_06345: tRNA-Gly [K14225]
* KO02_06410: tRNA-Gly [K14225]
* KO02_21145: tRNA-Gly [K14225]
* KO02_06060: tRNA-His [K14226]
* KO02_09740: tRNA-His [K14226]
* KO02_00530: tRNA-Ile [K14227]
* KO02_02880: tRNA-Ile [K14227]
* KO02_04215: tRNA-Ile [K14227]
* KO02_05410: tRNA-Ile [K14227]
* KO02_14410: tRNA-Ile [K14227]
* KO02_19320: tRNA-Ile [K14227]
* KO02_23480: tRNA-Ile [K14227]
* KO02_23505: tRNA-Ile [K14227]
* KO02_04460: tRNA-Leu [K14228]
* KO02_05675: tRNA-Leu [K14228]
* KO02_06330: tRNA-Leu [K14228]
* KO02_06340: tRNA-Leu [K14228]
* KO02_06405: tRNA-Leu [K14228]
* KO02_06600: tRNA-Leu [K14228]
* KO02_06790: tRNA-Lys [K14229]
* KO02_06850: tRNA-Lys [K14229]
* KO02_06870: tRNA-Lys [K14229]
* KO02_12080: tRNA-Lys [K14229]
* KO02_12960: tRNA-Lys [K14229]
* KO02_18580: tRNA-Lys [K14229]
* KO02_10975: tRNA-Met [K14230]
* KO02_18900: tRNA-Met [K14230]
* KO02_18905: tRNA-Met [K14230]
* KO02_20095: tRNA-Met [K14230]
* KO02_20100: tRNA-Met [K14230]
* KO02_20105: tRNA-Met [K14230]
* KO02_20110: tRNA-Met [K14230]
* KO02_20115: tRNA-Met [K14230]
* KO02_20120: tRNA-Met [K14230]
* KO02_08560: tRNA-Phe [K14231]
* KO02_08565: tRNA-Phe [K14231]
* KO02_08570: tRNA-Phe [K14231]
* KO02_08575: tRNA-Phe [K14231]
* KO02_08580: tRNA-Phe [K14231]
* KO02_12525: tRNA-Phe [K14231]
* KO02_00510: tRNA-Pro [K14232]
* KO02_18285: tRNA-Pro [K14232]
* KO02_05785: tRNA-Ser [K14233]
* KO02_06005: tRNA-Ser [K14233]
* KO02_06225: tRNA-Ser [K14233]
* KO02_08390: tRNA-Ser [K14233]
* KO02_14290: tRNA-Ser [K14233]
* KO02_14315: tRNA-Ser [K14233]
* KO02_04140: tRNA-Thr [K14234]
* KO02_04155: tRNA-Thr [K14234]
* KO02_14500: tRNA-Thr [K14234]
* KO02_14505: tRNA-Thr [K14234]
* KO02_04165: tRNA-Trp [K14235]
* KO02_00685: tRNA-Tyr [K14236]
* KO02_04145: tRNA-Tyr [K14236]
* KO02_20930: tRNA-Val [K14237]
* KO02_20935: tRNA-Val [K14237]
* KO02_20940: tRNA-Val [K14237]
* KO02_21400: tRNA-Val [K14237]
